Aminobenzoate degradation in Marinomonas mediterranea (strain ATCC 700492 / JCM 21426 / NBRC 103028 / MMB-1)
Subsystem of Path2Models BMID000000140467, a genome-scale metabolic model of Marinomonas mediterranea (strain ATCC 700492 / JCM 21426 / NBRC 103028 / MMB-1). It holds 18 reactions and 20 genes.
The model assigns no subsystems; reactions are grouped by the KEGG pathway of their KEGG reaction, so a group may be only a fragment of its pathway. Arrows are two-way because the pipeline did not curate directions.

reaction | equation | compartment | EC | gene rule | PMID
(S)-3-Hydroxybutanoyl-CoA hydro-lyase | H2O + crotonoyl-CoA(4-) ⇌ (S)-3-hydroxybutanoyl-CoA(4-) | intracellular | 4.2.1.-, 4.2.1.116, 4.2.1.17, 4.2.1.55 | Marme_2899 or MetaCyc_GCPW_2264_MONOMER or MetaCyc_GCPW_2669_MONOMER or MetaCyc_GCPW_2979_MONOMER | -
2-pyrone-4,6-dicarboxylate lactonohydrolase | H(+) + (1E)-4-oxobut-1-ene-1,2,4-tricarboxylate ⇌ 2-oxo-2H-pyran-4,6-dicarboxylate + H2O | intracellular | 3.1.1.57 | Marme_0834 or MetaCyc_GCPW_859_MONOMER | -
3-O-Methylgallate:oxygen 4,5-oxidoreductase (decyclizing) | H(+) + 2-oxo-2H-pyran-4,6-dicarboxylate + methanol ⇌ 3-O-methylgallate + dioxygen | intracellular | 1.13.11.-, 1.13.11.8 | Marme_0835 or Marme_0836 | -
3-O-methylgallate:oxygen 3,4-oxidoreductase (decyclizing) | H(+) + 4-carboxy-2-hydroxy-6-methoxy-6-oxohexa-2,4-dienoate ⇌ 3-O-methylgallate + dioxygen | intracellular | 1.13.11.-, 1.13.11.8 | Marme_0835 or Marme_0836 | -
Protocatechuate:oxygen 4,5-oxidoreductase (decyclizing) | H(+) + 4-Carboxy-2-hydroxymuconate semialdehyde ⇌ 3,4-dihydroxybenzoate + dioxygen | intracellular | 1.13.11.8 | Marme_0835 or Marme_0836 or MetaCyc_GCPW_861_MONOMER | -
vanillate:oxygen oxidoreductase (demethylating) | H2O + 3,4-dihydroxybenzoate + formaldehyde + NAD(+) ⇌ H(+) + NADH(2-) + dioxygen + vanillate | intracellular | 1.14.13.82 | Marme_1172 or Marme_1173 or Marme_3614 or MetaCyc_GCPW_1203_MONOMER | -
Benzaldehyde:NAD+ oxidoreductase | H2O + benzaldehyde + NAD(+) ⇌ 2 H(+) + NADH(2-) + benzoate | intracellular | 1.17.1.4, 1.2.1.21, 1.2.1.24, 1.2.1.28, 1.2.1.29, 1.2.1.3, 1.2.1.36, 1.2.1.39, 1.2.1.5, 1.2.1.64, 1.5.1.12 | Marme_4049 or MetaCyc_GCPW_4152_MONOMER | -
benzaldehyde:NADP+ oxidoreductase | H2O + benzaldehyde + NADP(+) ⇌ 2 H(+) + benzoate + NADPH | intracellular | 1.2.1.28, 1.2.1.5, 1.2.1.7 | Marme_4049 | -
4-hydroxybenzaldehyde:NAD+ oxidoreductase | H2O + 4-hydroxybenzaldehyde + NAD(+) ⇌ 2 H(+) + NADH(2-) + 4-hydroxybenzoate | intracellular | 1.17.1.4, 1.2.1.28, 1.2.1.64, 1.2.1.67 | Marme_4049 | -
4-Hydroxybenzaldehyde:NADP+ oxidoreductase | H2O + NADP(+) + 4-hydroxybenzaldehyde ⇌ 2 H(+) + 4-hydroxybenzoate + NADPH | intracellular | 1.2.1.-, 1.2.1.64, 1.2.1.7 | Marme_4049 | -
Anthranilate,NADH:oxygen oxidoreductase (1,2-hydroxylating, deaminating, decarboxylating) | 3 H(+) + NADH(2-) + anthranilate + dioxygen ⇌ CO(2) + NH4(+) + catechol + NAD(+) | intracellular | 1.14.12.1 | Marme_2404 or Marme_2405 or Marme_2406 | -
Anthranilate,NADPH:oxygen oxidoreductase (1,2-hydroxylating, deaminating, decarboxylating) | 3 H(+) + anthranilate + dioxygen + NADPH ⇌ CO(2) + NH4(+) + catechol + NADP(+) | intracellular | 1.14.12.1 | Marme_2404 or Marme_2405 or Marme_2406 | -
4-carboxy-2-hydroxymuconate semialdehyde hemiacetal:NADP+ 2-oxidoreductase | H(+) + 2-oxo-2H-pyran-4,6-dicarboxylate + NADPH ⇌ 4-carboxy-2-hydroxymuconate semialdehyde hemiacetal + NADP(+) | intracellular | 1.1.1.312, 1.2.1.45 | MetaCyc_GCPW_864_MONOMER | -
2-Hydroxy-2-hydropyrone-4,6-dicarboxylate lyase (decyclizing) | 4-carboxy-2-hydroxymuconate semialdehyde hemiacetal ⇌ 4-Carboxy-2-hydroxymuconate semialdehyde | intracellular | 5.5.1.1 | - | -
vanillin:NAD oxidoreductase | H2O + vanillin + NAD(+) ⇌ 2 H(+) + NADH(2-) + vanillate | intracellular | 1.2.1.67 | MetaCyc_GCPW_1703_MONOMER | -
R07668 | H(+) + cob(I)alamin + vanillate ⇌ 3,4-dihydroxybenzoate + Methylcobalamin | intracellular | 2.1.1.- | Marme_1172 or Marme_1173 or Marme_3614 | -
RXN-2.c | 3,4-dihydroxybenzoate + 5-methyltetrahydrofolate(2-) ⇌ (6S)-5,6,7,8-tetrahydrofolate + vanillate | intracellular | 2.1.1.- | Marme_1172 or Marme_1173 or Marme_3614 | -
Gallate:oxygen 4,5-oxidoreductase (decyclizing) | 2 H(+) + (1E)-4-oxobut-1-ene-1,2,4-tricarboxylate ⇌ dioxygen + gallate | intracellular | 1.13.11.57, 1.13.11.8 | Marme_0835 or Marme_0836 | -

Genes: Marme_2899, MetaCyc_GCPW_2264_MONOMER, MetaCyc_GCPW_2669_MONOMER, MetaCyc_GCPW_2979_MONOMER, Marme_0835, Marme_0836, MetaCyc_GCPW_861_MONOMER, Marme_0834, MetaCyc_GCPW_859_MONOMER, Marme_4049, MetaCyc_GCPW_4152_MONOMER, Marme_1172, Marme_1173, Marme_3614, MetaCyc_GCPW_1203_MONOMER, Marme_2404, Marme_2405, Marme_2406, MetaCyc_GCPW_1703_MONOMER, MetaCyc_GCPW_864_MONOMER